147645.106 (emmamglass/ProbioticsAndWomensHealth): Taurine and hypotaurine metabolism
Organism: Paracoccus yeei
6 reactions and 9 genes.
The model file names no subsystems; reactions are grouped by the subsystem or pathway that their identifiers have in BiGG, VMH, KEGG or MetaCyc, so a group may be only a fragment of its pathway.
The model names genes by KEGG entries, such as pye:A6J80_00995. These are probably homologs, not this organism's own genes.

reaction | equation | compartment | EC | gene rule | PMID
Acetyl-Coa:Phosphate Acetyltransferase | Phosphate + Acetyl-CoA <-> CoA + Acetylphosphate | cytosol | 2.3.1.8 | pye:A6J80_00995 or rtg:NCTC13098_06494 or pye:A6J80_21285 | -
Acetate Kinase (Ec:2.7.2.1) | ATP + Acetate <-> ADP + Acetylphosphate | cytosol | 2.7.2.1, 2.7.2.15 | pye:A6J80_21290 | -
taurine:pyruvate aminotransferase | Taurine + Pyruvate <-> Sulfoacetaldehyde + L-Alanine | cytosol | 2.6.1.77 | pye:A6J80_08490 | -
Taurine:ferricytochrome-c oxidoreductase (deaminating) | H2O + 2 Cytochrome c3+ + Taurine <-> NH3 + 2 H+ + 2 Cytochrome c2+ + Sulfoacetaldehyde | cytosol | 1.4.2.- | pde:Pden_1644 | -
Acetyl-Phosphate:Sulfite S-Acetyltransferase (Acyl-Phosphate | Phosphate + Sulfoacetaldehyde -> Sulfite + Acetylphosphate | cytosol | 2.3.3.15 | pye:A6J80_01005 | -
(5-L-Glutamyl)-Peptide:Taurine 5-Glutamyltransferase | (5-L-Glutamyl)-peptide + Taurine <-> 5-Glutamyl-taurine + Peptide | cytosol | 2.3.2.2 | pye:A6J80_06830 or hpaz:K756_11830 | -